One subsystem of AGORA2 Escherichia coli 96 0109, a genome-scale metabolic model of Escherichia coli 96 0109, version 2.01: 4 reactions and 7 genes.

- (R)-5-Diphosphomevalonate + ATP -> ADP + CO2 + Isopentenyl diphosphate + phosphate in the cytosol. Diphosphomevalonate Decarboxylase, Cytosol, encoded by WP_000137640.1.
- Isopentenyl diphosphate <-> Dimethylallyl diphosphate in the cytosol. Isopentenyl-Diphosphate D-Isomerase (EC 5.3.3.2), encoded by BE05_RS20515 or WP_001192814.1.
- Farnesyl diphosphate <-> alpha-Farnesene + Diphosphate in the cytosol. (2E,6E)-farnesyl-diphosphate diphosphate-lyase(alpha-farnesene-forming), encoded by WP_001297933.1 or BE05_RS17365.
- ATP + (R)-mevalonate -> (R)-5-phosphonatomevalonate(3-) + ADP + H+ in the cytosol. Mevalonate Kinase (ATP) Cytosol, encoded by BE05_RS17730 or WP_001219315.1.

Genes: WP_000137640.1, WP_001297933.1, BE05_RS17365, BE05_RS20515, WP_001192814.1, BE05_RS17730, WP_001219315.1

Subsystem: Squalene and cholesterol synthesis